A KEGG organism pathway
Organism: Neomoorella thermoacetica DSM 521 (Prokaryotes > Bacteria > Clostridia > Neomoorella)
Genes are placed on KEGG's reference pathway by orthology. The organism may not use every step.

Reaction sequence 1:
Step 1: D-Fructose 6-phosphate <=> D-Mannose 6-phosphate. D-Mannose 6-phosphate <=> D-Fructose 6-phosphate (R00772, EC 5.3.1.8). Catalysed by glucose/mannose-6-phosphate isomerase: MOTHE_c05600.
Step 2: D-Mannose 6-phosphate <=> D-Mannose 1-phosphate (R01818, EC 5.4.2.8). Catalysed by mannose-1-phosphate guanylyltransferase / phosphomannomutase: hddC (MOTHE_c19630).
Step 3: D-Mannose 1-phosphate => GDP-mannose. GTP + D-Mannose 1-phosphate <=> Diphosphate + GDP-mannose (R00885, EC 2.7.7.13). Catalysed by mannose-1-phosphate guanylyltransferase / phosphomannomutase: hddC.

Further reactions:
  D-Fructose 6-phosphate => D-Fructose 1,6-bisphosphate. ATP + D-Fructose 6-phosphate <=> ADP + D-Fructose 1,6-bisphosphate (R00756, EC 2.7.1.11). Catalysed by 6-phosphofructokinase 1: pfkA (MOTHE_c19000); ATP-dependent phosphofructokinase / diphosphate-dependent phosphofructokinase: pfkA11 (MOTHE_c12130), pfkA12 (MOTHE_c17490).
  D-Fructose 1,6-bisphosphate => D-Fructose 6-phosphate. D-Fructose 1,6-bisphosphate + H2O <=> D-Fructose 6-phosphate + Orthophosphate (R00762, EC 3.1.3.11). Catalysed by fructose 1,6-bisphosphate aldolase/phosphatase: MOTHE_c23350.
  D-Fructose 6-phosphate <=> D-Fructose 1,6-bisphosphate. Diphosphate + D-Fructose 6-phosphate <=> Orthophosphate + D-Fructose 1,6-bisphosphate (R00764, EC 2.7.1.90). Catalysed by ATP-dependent phosphofructokinase / diphosphate-dependent phosphofructokinase: pfkA11, pfkA12.
  D-Fructose 1,6-bisphosphate <=> D-Glyceraldehyde 3-phosphate. D-Fructose 1,6-bisphosphate <=> Glycerone phosphate + D-Glyceraldehyde 3-phosphate (R01068, EC 4.1.2.13). Catalysed by fructose 1,6-bisphosphate aldolase/phosphatase: MOTHE_c23350; fructose-bisphosphate aldolase, class II: fba (MOTHE_c24840).
  D-Glyceraldehyde 3-phosphate <=> Glycerone phosphate (R01015, EC 5.3.1.1). Catalysed by triosephosphate isomerase (TIM): tpiA (MOTHE_c02800).
  D-Fructose 1-phosphate <=> Glycerone phosphate + D-Glyceraldehyde (R02568, EC 4.1.2.13). Catalysed by fructose 1,6-bisphosphate aldolase/phosphatase: MOTHE_c23350; fructose-bisphosphate aldolase, class II: fba.
  D-Fructose 1-phosphate => D-Fructose 1,6-bisphosphate. ATP + D-Fructose 1-phosphate <=> ADP + D-Fructose 1,6-bisphosphate (R13203, EC 2.7.1.56). Catalysed by 1-phosphofructokinase: lacC1 (MOTHE_c00110).
  D-Fructose => D-Fructose 1-phosphate. Protein N(pi)-phospho-L-histidine + D-Fructose <=> Protein histidine + D-Fructose 1-phosphate (R03232, EC 2.7.1.202). Catalysed by fructose PTS system EIIA component: fruA2 (MOTHE_c00130); fructose PTS system EIIBC or EIIC component: fruA1 (MOTHE_c00120).
  L-Rhamnose <=> L-Rhamnulose (R02437, EC 5.3.1.14). Catalysed by L-rhamnose isomerase / sugar isomerase: xylA2 (MOTHE_c20720).
  D-Sorbitol <=> D-Fructose. D-Sorbitol + NAD+ <=> D-Fructose + NADH + H+ (R00875, EC 1.1.1.14). Catalysed by L-iditol 2-dehydrogenase: gutB (MOTHE_c23370).
  L-Fuculose 1-phosphate => (S)-Lactaldehyde + Glycerone phosphate. L-Fuculose 1-phosphate <=> Glycerone phosphate + (S)-Lactaldehyde (R02262, EC 4.1.2.17). Catalysed by L-fuculose-phosphate aldolase: fucA (MOTHE_c06430).
  D-Allose 6-phosphate <=> D-Allulose 6-phosphate (R09030, EC 5.3.1.6). Catalysed by ribose 5-phosphate isomerase B: ywlF (MOTHE_c24710).

This pathway is Fructose and mannose metabolism - Neomoorella thermoacetica DSM 521.
KEGG pathway mtho00051
Class: Metabolism > Carbohydrate metabolism

Modules complete in this genome:
  GDP-Man biosynthesis, Fru-6P => GDP-Man (M01000)
